One subsystem of Lactobacillus reuteri strain 103b (Tjmoutinho/Lactobacillus), a genome-scale metabolic model of Limosilactobacillus reuteri: 4 reactions and 5 genes.
The model file names no subsystems; reactions are grouped by the subsystem or pathway that their identifiers have in BiGG, VMH, KEGG or MetaCyc, so a group may be only a fragment of its pathway.

1. Palmitoyl-CoA:retinol O-acyltransferase, EC 2.3.1.76
   Palmitoyl-CoA + Retinol ⇌ CoA + Retinol palmitate  (cytosol)
   Genes: 1598_._347_._peg_._1741

2. Acyl-CoA:retinol O-acyltransferase, EC 2.3.1.76
   Retinol + Acyl-CoA ⇌ CoA + H+ + Retinyl ester  (cytosol)
   Genes: 1598_._347_._peg_._1741

3. Retinol:NAD+ oxidoreductase, EC 1.1.1.1, 1.1.1.105
   NAD + Retinol ⇌ NADH + H+ + Retinal  (cytosol)
   Genes: 1598_._347_._peg_._2244 or 1598_._347_._peg_._2283 or 1598_._347_._peg_._392 or 1598_._347_._peg_._408

4. Palmitoyl-CoA:retinol O-acyltransferase, EC 2.3.1.76
   Palmitoyl-CoA + 11-cis-Retinol ⇌ CoA + 11-cis-Retinyl palmitate  (cytosol)
   Genes: 1598_._347_._peg_._1741

Genes: 1598_._347_._peg_._1741, 1598_._347_._peg_._2244, 1598_._347_._peg_._2283, 1598_._347_._peg_._392, 1598_._347_._peg_._408

Subsystem: Retinol metabolism